EMBL GEMs Rhodopseudomonas palustris CGA009: Transport, Outer Membrane Porin
Organism: Rhodopseudomonas palustris CGA009
92 reactions and 4 genes.
The model file names no subsystems; reactions are grouped by the subsystem or pathway that their identifiers have in BiGG, VMH, KEGG or MetaCyc, so a group may be only a fragment of its pathway.

reaction | equation | compartment | EC | gene rule | PMID
LalaDgluMdap (tripeptide) transport via diffusion (extracellular to periplasm) | L-alanine-D-glutamate-meso-2,6-diaminoheptanedioate [extracellular space] <-> L-alanine-D-glutamate-meso-2,6-diaminoheptanedioate [periplasm] | several | - | - | -
Acetate transport via diffusion (extracellular to periplasm) | Acetate [extracellular space] <-> Acetate [periplasm] | several | - | I8G32_RS09060 [WP_011157280_1] | -
Agmatine transport via diffusion (extracellular to periplasm) | Agmatine [extracellular space] <-> Agmatine [periplasm] | several | - | - | -
AMP transport via diffusion (extracellular to periplasm) | AMP [extracellular space] <-> AMP [periplasm] | several | - | - | -
Arsenite transport via diffusion (extracellular to periplasm) | Arsenite [extracellular space] <-> Arsenite [periplasm] | several | - | - | -
L-aspartate transport via diffusion (extracellular to periplasm) | L-Aspartate [extracellular space] <-> L-Aspartate [periplasm] | several | - | - | -
Butanesulfonate transport via diffusion (extracellular to periplasm) | Butanesulfonate [extracellular space] <-> Butanesulfonate [periplasm] | several | - | I8G32_RS09060 [WP_011157280_1] | -
Butyrate transport via diffusion (extracellular to periplasm) | Butyrate (n-C4:0) [extracellular space] <-> Butyrate (n-C4:0) [periplasm] | several | - | I8G32_RS09060 [WP_011157280_1] | -
Calcium (Ca+2) transport via diffusion (extracellular to periplasm) | Calcium [extracellular space] <-> Calcium [periplasm] | several | 3.6.3.8 | I8G32_RS09060 [WP_011157280_1] | -
Cadmium (Cd+2) transport via diffusion (extracellular to periplasm) | Cadmium [extracellular space] <-> Cadmium [periplasm] | several | - | I8G32_RS09060 [WP_011157280_1] | -
Chloride (Cl-1) transport via diffusion (extracellular to periplasm) | Chloride [extracellular space] <-> Chloride [periplasm] | several | - | I8G32_RS09060 [WP_011157280_1] | -
CMP transport via diffusion (extracellular to periplasm) | CMP [extracellular space] <-> CMP [periplasm] | several | - | - | -
CO2 transport via diffusion (extracellular to periplasm) | CO2 [extracellular space] <-> CO2 [periplasm] | several | - | I8G32_RS09060 [WP_011157280_1] | -
Cobalt (Co+2) transport via diffusion (extracellular to periplasm) | Co2+ [extracellular space] <-> Co2+ [periplasm] | several | - | I8G32_RS09060 [WP_011157280_1] | -
Copper (Cu+2) transport via diffusion (extracellular to periplasm) | Cu2+ [extracellular space] <-> Cu2+ [periplasm] | several | - | I8G32_RS09060 [WP_011157280_1] | -
L-cysteine transport via diffusion (extracellular to periplasm) | L-Cysteine [extracellular space] <-> L-Cysteine [periplasm] | several | - | - | -
Cytidine transport via diffusion (extracellular to periplasm) | Cytidine [extracellular space] <-> Cytidine [periplasm] | several | - | - | -
D-Alanine transport via diffusion (extracellular to periplasm) | D-Alanine [extracellular space] <-> D-Alanine [periplasm] | several | - | - | -
DAMP transport via diffusion (extracellular to periplasm) | DAMP [extracellular space] <-> DAMP [periplasm] | several | - | - | -
Decanoate transport via diffusion (extracellular to periplasm) | Decanoate (n-C10:0) [extracellular space] <-> Decanoate (n-C10:0) [periplasm] | several | - | - | -
DCMP transport via diffusion (extracellular to periplasm) | DCMP [extracellular space] <-> DCMP [periplasm] | several | - | - | -
DGMP transport via diffusion (extracellular to periplasm) | DGMP [extracellular space] <-> DGMP [periplasm] | several | - | - | -
Deoxyguanosine transport via diffusion (extracellular to periplasm) | Deoxyguanosine [extracellular space] <-> Deoxyguanosine [periplasm] | several | - | - | -
D-lactate transport via diffusion (extracellular to periplasm) | D-Lactate [extracellular space] <-> D-Lactate [periplasm] | several | - | - | -
DTMP transport via diffusion (extracellular to periplasm) | DTMP [extracellular space] <-> DTMP [periplasm] | several | - | - | -
Ethanesulfonate transport via diffusion (extracellular to periplasm) | Ethanesulfonate [extracellular space] <-> Ethanesulfonate [periplasm] | several | - | I8G32_RS09060 [WP_011157280_1] | -
Ethanol transport via diffusion (extracellular to periplasm) | Ethanol [extracellular space] <-> Ethanol [periplasm] | several | - | I8G32_RS09060 [WP_011157280_1] | -
Iron (II) transport via diffusion (extracellular to periplasm) | Fe2+ [extracellular space] <-> Fe2+ [periplasm] | several | - | I8G32_RS09060 [WP_011157280_1] | -
Iron (III) transport via diffusion (extracellular to periplasm) | Fe3+ [extracellular space] <-> Fe3+ [periplasm] | several | - | I8G32_RS09060 [WP_011157280_1] | -
Formate transport via diffusion (extracellular to periplasm) | Formate [extracellular space] <-> Formate [periplasm] | several | - | I8G32_RS09060 [WP_011157280_1] | -
Fumarate transport via diffusion (extracellular to periplasm) | Fumarate [extracellular space] <-> Fumarate [periplasm] | several | - | - | -
Glycero-3-phosphocholine transport via diffusion (extracellular to periplasm) | Sn-Glycero-3-phosphocholine [extracellular space] <-> Sn-Glycero-3-phosphocholine [periplasm] | several | - | - | -
Glycero-3-phospho-1-inositol transport via diffusion (extracellular to periplasm) | Sn-Glycero-3-phospho-1-inositol [extracellular space] <-> Sn-Glycero-3-phospho-1-inositol [periplasm] | several | - | - | -
Glycerophosphserine transport via diffusion (extracellular to periplasm) | Glycerophosphoserine [extracellular space] <-> Glycerophosphoserine [periplasm] | several | - | - | -
Glucose transport via diffusion (extracellular to periplasm) | D-Glucose [extracellular space] <-> D-Glucose [periplasm] | several | - | - | -
D-glucuronat transport via diffusion (extracellular to periplasm) | D-Glucuronate [extracellular space] <-> D-Glucuronate [periplasm] | several | - | I8G32_RS09060 [WP_011157280_1] | -
Glycerol-2-phosphate transport via diffusion (extracellular to periplasm) | Glycerol 2-phosphate [extracellular space] <-> Glycerol 2-phosphate [periplasm] | several | - | - | -
Glycerol transport via diffusion (extracellular to periplasm) | Glycerol [extracellular space] <-> Glycerol [periplasm] | several | - | I8G32_RS09060 [WP_011157280_1] | -
Glycine transport via diffusion (extracellular to periplasm) | Glycine [extracellular space] <-> Glycine [periplasm] | several | - | - | -
GMP transport via diffusion (extracellular to periplasm) | GMP [extracellular space] <-> GMP [periplasm] | several | - | - | -
Guanosine transport via diffusion (extracellular to periplasm) | Guanosine [extracellular space] <-> Guanosine [periplasm] | several | - | - | -
Glutathione transport via diffusion (extracellular to periplasm) | Reduced glutathione [extracellular space] <-> Reduced glutathione [periplasm] | several | - | - | -
H2O transport via diffusion (extracellular to periplasm) | H2O [extracellular space] <-> H2O [periplasm] | several | - | I8G32_RS04710 [WP_011156456_1] or pal [WP_011156687_1] or I8G32_RS09060 [WP_011157280_1] or I8G32_RS24205 [WP_011160210_1] (can also be spontaneous) | -
Hydrogen transport via diffusion (extracellular to periplasm) | H2 [extracellular space] <-> H2 [periplasm] | several | - | I8G32_RS09060 [WP_011157280_1] | -
Mercury (Hg+2) transport via diffusion (extracellular to periplasm) | Hg2+ [extracellular space] <-> Hg2+ [periplasm] | several | - | - | -
Proton transport via diffusion (extracellular to periplasm) | H+ [extracellular space] <-> H+ [periplasm] | several | - | I8G32_RS09060 [WP_011157280_1] | -
Hypoxanthine transport via diffusion (extracellular to periplasm) | Hypoxanthine [extracellular space] <-> Hypoxanthine [periplasm] | several | - | I8G32_RS09060 [WP_011157280_1] | -
L-isoleucine transport via diffusion (extracellular to periplasm) | L-Isoleucine [extracellular space] <-> L-Isoleucine [periplasm] | several | - | I8G32_RS09060 [WP_011157280_1] | -
IMP transport via diffusion (extracellular to periplasm) | IMP [extracellular space] <-> IMP [periplasm] | several | - | - | -
Indole transport via diffusion (extracellular to periplasm) | Indole [extracellular space] <-> Indole [periplasm] | several | - | - | -
Isethionate transport via diffusion (extracellular to periplasm) | Isethionic acid [extracellular space] <-> Isethionic acid [periplasm] | several | - | I8G32_RS09060 [WP_011157280_1] | -
Potassium transport via diffusion (extracellular to periplasm) | Potassium [extracellular space] <-> Potassium [periplasm] | several | - | I8G32_RS09060 [WP_011157280_1] | -
L-leucine transport via diffusion (extracellular to periplasm) | L-Leucine [extracellular space] <-> L-Leucine [periplasm] | several | - | I8G32_RS09060 [WP_011157280_1] | -
L-lactate transport via diffusion (extracellular to periplasm) | L-Lactate [extracellular space] <-> L-Lactate [periplasm] | several | - | - | -
L-lysine transport via diffusion (extracellular to periplasm) | L-Lysine [extracellular space] <-> L-Lysine [periplasm] | several | - | I8G32_RS09060 [WP_011157280_1] | -
D-Malate transport via diffusion (extracellular to periplasm) | D-Malate [extracellular space] <-> D-Malate [periplasm] | several | - | - | -
Methanol transport via diffusion (extracellular to periplasm) | Methanol [extracellular space] <-> Methanol [periplasm] | several | - | I8G32_RS09060 [WP_011157280_1] | -
L-methionine transport via diffusion (extracellular to periplasm) | L-Methionine [extracellular space] <-> L-Methionine [periplasm] | several | - | - | -
Magnesium (Mg+2) transport via diffusion (extracellular to periplasm) | Magnesium [extracellular space] <-> Magnesium [periplasm] | several | - | I8G32_RS09060 [WP_011157280_1] | -
Manganese (Mn+2) transport via diffusion (extracellular to periplasm) | Mn2+ [extracellular space] <-> Mn2+ [periplasm] | several | - | I8G32_RS09060 [WP_011157280_1] | -
Molybdate transport via diffusion (extracellular to periplasm) | Molybdate [extracellular space] <-> Molybdate [periplasm] | several | - | I8G32_RS09060 [WP_011157280_1] | -
Methanesulfonate transport via diffusion (extracellular to periplasm) | Methanesulfonate [extracellular space] <-> Methanesulfonate [periplasm] | several | - | I8G32_RS09060 [WP_011157280_1] | -
Sodium transport via diffusion (extracellular to periplasm) | Sodium [extracellular space] <-> Sodium [periplasm] | several | - | I8G32_RS09060 [WP_011157280_1] | -
Ammonia transport via diffusion (extracellular to periplasm) | Ammonium [extracellular space] <-> Ammonium [periplasm] | several | - | I8G32_RS09060 [WP_011157280_1] (can also be spontaneous) | -
Nickel transport via diffusion (extracellular to periplasm) | Nickel [extracellular space] <-> Nickel [periplasm] | several | - | I8G32_RS09060 [WP_011157280_1] | -
Nitrite transport via diffusion (extracellular to periplasm) | Nitrite [extracellular space] <-> Nitrite [periplasm] | several | - | I8G32_RS09060 [WP_011157280_1] | -
Nitrate transport via diffusion (extracellular to periplasm) | Nitrate [extracellular space] <-> Nitrate [periplasm] | several | - | I8G32_RS09060 [WP_011157280_1] | -
Nitric oxide transport via diffusion (extracellular to periplasm) | Nitric oxide [extracellular space] <-> Nitric oxide [periplasm] | several | - | - | -
Oxaloacetate transport via diffusion extracellular to periplasm | Oxaloacetate [extracellular space] <-> Oxaloacetate [periplasm] | several | 5.3.2.2 | - | -
Octanoate transport via diffusion (extracellular to periplasm) | Octanoate (n-C8:0) [extracellular space] <-> Octanoate (n-C8:0) [periplasm] | several | - | - | -
Orotate transport via diffusion (extracellular to periplasm) | Orotate [extracellular space] <-> Orotate [periplasm] | several | - | - | -
Phosphate transport via diffusion (extracellular to periplasm) | Phosphate [extracellular space] <-> Phosphate [periplasm] | several | - | I8G32_RS09060 [WP_011157280_1] | -
Propionate transport via diffusion | Propionate (n-C3:0) [extracellular space] <-> Propionate (n-C3:0) [periplasm] | several | - | I8G32_RS09060 [WP_011157280_1] | -
3-phenylpropionate transport via diffusion (extracellular to periplasm) | Phenylpropanoate [extracellular space] <-> Phenylpropanoate [periplasm] | several | - | - | -
L-Prolinylglycine transport via diffusion (extracellular to periplasm) | L-Prolinylglycine [extracellular space] <-> L-Prolinylglycine [periplasm] | several | - | - | -
Putrescine transport via diffusion (extracellular to periplasm) | Putrescine [extracellular space] <-> Putrescine [periplasm] | several | - | - | -
Pyruvate transport via diffusion (extracellular to periplasm) | Pyruvate [extracellular space] <-> Pyruvate [periplasm] | several | - | I8G32_RS09060 [WP_011157280_1] | -
Shikimate transport via diffusion (extracellular to periplasm) | Shikimate [extracellular space] <-> Shikimate [periplasm] | several | - | - | -
Sulfite transport via diffusion (extracellular to periplasm) | Sulfite [extracellular space] <-> Sulfite [periplasm] | several | - | I8G32_RS09060 [WP_011157280_1] | -
Sulfate transport via diffusion (extracellular to periplasm) | Sulfate [extracellular space] <-> Sulfate [periplasm] | several | - | I8G32_RS09060 [WP_011157280_1] | -
Succinate transport via diffusion (extracellular to periplasm) | Succinate [extracellular space] <-> Succinate [periplasm] | several | - | - | -
Sulfoaceate transport via diffusion (extracellular to periplasm) | Sulfoacetate [extracellular space] <-> Sulfoacetate [periplasm] | several | - | I8G32_RS09060 [WP_011157280_1] | -
D-tartrate transport via diffusion (extracellular to periplasm) | D-tartrate [extracellular space] <-> D-tartrate [periplasm] | several | - | - | -
Taurine transport via diffusion (extracellular to periplasm) | Taurine [extracellular space] <-> Taurine [periplasm] | several | - | I8G32_RS09060 [WP_011157280_1] | -
Thymidine transport via diffusion (extracellular to periplasm) | Thymidine [extracellular space] <-> Thymidine [periplasm] | several | - | - | -
L-threonine transport via diffusion (extracellular to periplasm) | L-Threonine [extracellular space] <-> L-Threonine [periplasm] | several | - | - | -
Thiosulfate transport via diffusion (extracellular to periplasm) | Thiosulfate [extracellular space] <-> Thiosulfate [periplasm] | several | - | I8G32_RS09060 [WP_011157280_1] | -
UMP transport via diffusion (extracellular to periplasm) | UMP [extracellular space] <-> UMP [periplasm] | several | - | - | -
L-valine transport via diffusion (extracellular to periplasm) | L-Valine [extracellular space] <-> L-Valine [periplasm] | several | - | I8G32_RS09060 [WP_011157280_1] | -
XMP transport via diffusion (extracellular to periplasm) | Xanthosine 5'-phosphate [extracellular space] <-> Xanthosine 5'-phosphate [periplasm] | several | - | - | -
Xanthosine transport via diffusion (extracellular to periplasm) | Xanthosine [extracellular space] <-> Xanthosine [periplasm] | several | - | - | -
Zinc (Zn+2) transport via diffusion (extracellular to periplasm) | Zinc [extracellular space] <-> Zinc [periplasm] | several | - | I8G32_RS09060 [WP_011157280_1] | -